AGORA2 Staphylococcus aureus M0347: Glycolysis/gluconeogenesis
Organism: Staphylococcus aureus M0347
33 reactions and 33 genes.

1. 6-phospho-beta-glucosidase (6PHBG), EC 3.2.1.86
   H2O + Salicin 6-phosphate → 2-(Hydroxymethyl)phenol + D-Glucose 6-phosphate  (cytosol)
   Genes: SYS_RS05125

2. alpha-D-Glucose 6-phosphate ketol-isomerase (G6PI), EC 5.3.1.9
   D-Glucose 6-phosphate ⇌ beta-D-glucose 6-phosphate  (cytosol)
   Genes: SYS_RS08665

3. beta-D-Glucose 6-phosphate ketol-isomerase (G6PI3), EC 5.3.1.9
   beta-D-glucose 6-phosphate ⇌ D-Fructose 6-phosphate  (cytosol)
   Genes: SYS_RS08665

4. Phosphofructokinase (PFK), EC 2.7.1.11
   ATP + D-Fructose 6-phosphate → ADP + D-Fructose 1,6-bisphosphate + H+  (cytosol)
   Genes: 1157025.3.1649_22.peg

5. Fructose-Bisphosphate Aldolase (FBA), EC 4.1.2.13
   D-Fructose 1,6-bisphosphate ⇌ Dihydroxyacetone phosphate + Glyceraldehyde 3-phosphate  (cytosol)
   Genes: 1157025.3.2059_5.peg or 1157025.3.2533_4.peg

6. Triose-Phosphate Isomerase (TPI), EC 5.3.1.1
   Dihydroxyacetone phosphate ⇌ Glyceraldehyde 3-phosphate  (cytosol)
   Genes: 1157025.3.752_45.peg

7. Glyceraldehyde-3-Phosphate Dehydrogenase (GAPD), EC 1.2.1.12, 1.2.1.59
   Glyceraldehyde 3-phosphate + NAD+ + phosphate ⇌ 3-Phospho-D-glyceroyl phosphate + H+ + NADH  (cytosol)

8. Acylphosphatase (ACYP), EC 3.6.1.7
   3-Phospho-D-glyceroyl phosphate + H2O → 3-Phospho-D-glycerate + H+ + phosphate  (cytosol)
   Genes: SYS_RS10850

9. Phosphoglycerate Kinase (PGK), EC 2.7.2.3
   3-Phospho-D-glycerate + ATP ⇌ 3-Phospho-D-glyceroyl phosphate + ADP  (cytosol)
   Genes: 1157025.3.751_30.peg

10. D-Glyceraldehyde-3-phosphate:NADP+ oxidoreductase(phosphorylating) (GAPD_NADP), EC 1.2.1.13, 1.2.1.59
   Glyceraldehyde 3-phosphate + NADP+ + phosphate ⇌ 3-Phospho-D-glyceroyl phosphate + H+ + NADPH  (cytosol)
   Genes: 1157025.3.1638_15.peg or 1157025.3.1870_12.peg

11. Phosphoglycerate Mutase (PGM), EC 5.4.2.1, 5.4.2.11, 5.4.2.12
   D-Glycerate 2-phosphate ⇌ 3-Phospho-D-glycerate  (cytosol)
   Genes: 1157025.3.2347_33.peg or 1157025.3.753_34.peg

12. Fructose-Bisphosphatase (FBP), EC 3.1.3.11
   D-Fructose 1,6-bisphosphate + H2O → D-Fructose 6-phosphate + phosphate  (cytosol)
   Genes: 1157025.3.2440_9.peg

13. Glucose-6-Phosphate Isomerase (PGI), EC 5.3.1.9
   D-Glucose 6-phosphate ⇌ D-Fructose 6-phosphate  (cytosol)
   Genes: 1157025.3.909_27.peg

14. Phosphoglucomutase (PGMT), EC 5.4.2.2, 5.4.2.5, 5.4.2.8
   D-Glucose 1-phosphate ⇌ D-Glucose 6-phosphate  (cytosol)

15. Salicin 6 phosphate glucohydrolase (6PHBG2), EC 3.2.1.86
   H2O + Salicin 6-phosphate → 2-(Hydroxymethyl)phenol + beta-D-glucose 6-phosphate  (cytosol)
   Genes: SYS_RS05125

16. Arbutin 6-phosphate glucohydrolase (AB6PGH), EC 3.2.1.86
   Arbutin 6-phosphate + H2O → D-Glucose 6-phosphate + Hydroquinone  (cytosol)
   Genes: SYS_RS05125

17. Arbutin 6-phosphate glucohydrolase (AB6PGH2), EC 3.2.1.86
   Arbutin 6-phosphate + H2O → beta-D-glucose 6-phosphate + Hydroquinone  (cytosol)
   Genes: SYS_RS05125

18. alcohol dehydrogenase (ethanol) (ALCD2x), EC 1.1.1.1, 1.1.1.71
   Ethanol + NAD+ ⇌ Acetaldehyde + H+ + NADH  (cytosol)
   Genes: SYS_RS07025 or SYS_RS04545

19. Aldehyde Dehydrogenase (Acetaldehyde, NAD) (ALDD2x), EC 1.2.1.3, 1.2.1.5
   Acetaldehyde + H2O + NAD+ → Acetate + 2 H+ + NADH  (cytosol)
   Genes: SYS_RS14440 or SYS_RS13535

20. Acetyl Coenzyme A Synthetase (ACS), EC 6.2.1.1
   Acetate + ATP + CoA → Acetyl-CoA + AMP + Diphosphate  (cytosol)
   Genes: SYS_RS12435

21. pyruvate dehydrogenase (dihydrolipoamide) reversible (PDHbr), EC 2.3.1.12
   S-Acetyldihydrolipoamide + CoA ⇌ Acetyl-CoA + dihydrolipoamide  (cytosol)
   Genes: SYS_RS09310

22. pyruvate dehydrogenase (dihydrolipoamide dehydrogenase) (PDHc), EC 1.8.1.4
   dihydrolipoamide + NAD+ → H+ + lipoamide + NADH  (cytosol)
   Genes: SYS_RS11400 or SYS_RS09315 or SYS_RS06970

23. Thiamin diphosphate carboxylase (THMPPC)
   Acetaldehyde + Thiamine diphosphate ⇌ Hydroxy ethyl Thiamin diphosphate  (cytosol)
   Genes: SYS_RS04740

24. aldehyde dehydrogenase D glyceraldehyde NAD (ALDD8x)
   D-Glyceraldehyde + H2O + NAD+ → D-glycerate + 2 H+ + NADH  (cytosol)
   Genes: SYS_RS13535 or SYS_RS14440

25. 6-phospho-beta-glucosidase (BGLA1), EC 3.2.1.86
   6-Phospho-beta-D-glucosyl-(1,4)-D-glucose + H2O → D-Glucose 6-phosphate + D-glucose  (cytosol)
   Genes: SYS_RS05125

26. aldose 1-epimerase (glucose), reversible (GALM1r), EC 5.1.3.3
   beta D-glucose ⇌ D-glucose  (cytosol)
   Genes: SYS_RS15500

27. Hexokinase (D-Glucose:ATP) (HEX1), EC 2.7.1.1, 2.7.1.2
   ATP + D-glucose → ADP + D-Glucose 6-phosphate + H+  (cytosol)
   Genes: SYS_RS11540

28. Enolase (ENO), EC 4.2.1.11
   D-Glycerate 2-phosphate ⇌ H2O + Phosphoenolpyruvate  (cytosol)
   Genes: 1157025.3.754_3.peg

29. Pyruvate Kinase (PYK), EC 2.7.1.40
   ADP + H+ + Phosphoenolpyruvate → ATP + Pyruvate  (cytosol)
   Genes: 1157025.3.1648_36.peg

30. L-Lactate Dehydrogenase (LDH_L), EC 1.1.1.27
   L-lactate + NAD+ ⇌ H+ + NADH + Pyruvate  (cytosol)
   Genes: SYS_RS16790 or SYS_RS05000

31. fructose-1-phosphate kinase (FRUK), EC 2.7.1.56
   ATP + D-Fructose 1-phosphate → ADP + D-Fructose 1,6-bisphosphate + H+  (cytosol)
   Genes: SYS_RS14810 and SYS_RS07490

32. ATPD-glucose 6-phosphotransferase (HEXb), EC 2.7.1.1
   ATP + beta D-glucose → ADP + beta-D-glucose 6-phosphate + H+  (cytosol)
   Genes: SYS_RS11540

33. Phosphofructokinase (PFK_2), EC 2.7.1.11
   ATP + D-Tagatose 6-phosphate → ADP + H+ + D-Tagatose 1,6-biphosphate  (cytosol)
   Genes: (SYS_RS14810 and SYS_RS07490) or SYS_RS12265